One subsystem of Path2Models BMID000000141144, a genome-scale metabolic model of Pseudomonas fluorescens (strain Pf0-1): 12 reactions and 13 genes.
The model assigns no subsystems; reactions are grouped by the KEGG pathway of their KEGG reaction, so a group may be only a fragment of its pathway. Arrows are two-way because the pipeline did not curate directions.

1. 3-fluorocatechol:oxygen 1,2-oxidoreductase, EC 1.13.11.1
   2 H(+) + 2-fluoromuconate <-> dioxygen + 3-fluorocatechol  (intracellular)
   Genes: Pfl01_2327 or Pfl01_2961

2. 3-fluorocyclohexadiene-cis,cis-1,2-diol-1-carboxylate:NAD+oxidoreductase (decarboxylating), EC 1.3.1.25
   H(+) + NAD(+) + 3-Fluorocyclohexadiene-cis,cis-1,2-diol-1-carboxylate <-> H(+) + NADH(2-) + CO(2) + 3-fluorocatechol  (intracellular)
   Genes: Pfl01_2324 or Pfl01_2965

3. 4-fluorocyclohexadiene-cis,cis-1,2-diol-1-carboxylate:NAD+oxidoreductase (decarboxylating), EC 1.3.1.25
   H(+) + NAD(+) + 4-Fluorocyclohexadiene-cis,cis-1,2-diol-1-carboxylate <-> H(+) + NADH(2-) + CO(2) + 4-Fluorocatechol  (intracellular)
   Genes: Pfl01_2324 or Pfl01_2965

4. 5-Fluorocyclohexadiene-cis,cis-1,2-diol-1-carboxylate:NAD+oxidoreductase (decarboxylating), EC 1.3.1.25
   H(+) + NAD(+) + 5-Fluorocyclohexadiene-cis,cis-1,2-diol-1-carboxylate <-> H(+) + NADH(2-) + CO(2) + 4-Fluorocatechol  (intracellular)
   Genes: Pfl01_2324 or Pfl01_2965

5. 4-fluorocatechol:oxygen 1,2-oxidoreductase, EC 1.13.11.1
   2 H(+) + 3-Fluoro-cis,cis-muconate <-> dioxygen + 4-Fluorocatechol  (intracellular)
   Genes: Pfl01_2327 or Pfl01_2961

6. 3-fluorobenzoate,NADH:oxygen oxidoreductase (1,2-hydroxylating), EC 1.14.12.10
   H(+) + NADH(2-) + dioxygen + 3-fluorobenzoate <-> NAD(+) + 5-Fluorocyclohexadiene-cis,cis-1,2-diol-1-carboxylate  (intracellular)
   Genes: Pfl01_2321 or Pfl01_2322 or Pfl01_2323 or Pfl01_2966 or Pfl01_2967 or Pfl01_2968

7. 4-fluorobenzoate,NADH:oxygen oxidoreductase (1,2-hydroxylating), EC 1.14.12.10
   H(+) + NADH(2-) + dioxygen + 4-fluorobenzoate <-> NAD(+) + 4-Fluorocyclohexadiene-cis,cis-1,2-diol-1-carboxylate  (intracellular)
   Genes: Pfl01_2321 or Pfl01_2322 or Pfl01_2323 or Pfl01_2966 or Pfl01_2967 or Pfl01_2968

8. 2-fluorobenzoate,NADH:oxygen oxidoreductase (1,2-hydroxylating), EC 1.14.12.10
   H(+) + NADH(2-) + dioxygen + 2-fluorobenzoate <-> NAD(+) + 2-Fluorocyclohexadiene-cis,cis-1,2-diol-1-carboxylate  (intracellular)
   Genes: Pfl01_2321 or Pfl01_2322 or Pfl01_2323 or Pfl01_2966 or Pfl01_2967 or Pfl01_2968

9. 2-fluorobenzoate,NADH:oxygen oxidoreductase (1,2-hydroxylating), EC 1.14.12.10
   H(+) + NADH(2-) + dioxygen + 2-fluorobenzoate <-> NAD(+) + 6-Fluorocyclohexadiene-cis,cis-1,2-diol-1-carboxylate  (intracellular)
   Genes: Pfl01_2321 or Pfl01_2322 or Pfl01_2323 or Pfl01_2966 or Pfl01_2967 or Pfl01_2968

10. 3-fluorobenzoate,NADH:oxygen oxidoreductase (1,2-hydroxylating), EC 1.14.12.10
   H(+) + NADH(2-) + dioxygen + 3-fluorobenzoate <-> NAD(+) + 3-Fluorocyclohexadiene-cis,cis-1,2-diol-1-carboxylate  (intracellular)
   Genes: Pfl01_2321 or Pfl01_2322 or Pfl01_2323 or Pfl01_2966 or Pfl01_2967 or Pfl01_2968

11. 2-chlorobenzoate,NADH:oxygen oxidoreductase (1,2-hydroxylating, dechlorinating, decarboxylating), EC 1.14.12.13
   H(+) + NADH(2-) + 2-chlorobenzoate + dioxygen <-> CO(2) + catechol + Cl(-) + NAD(+)  (intracellular)
   Genes: MetaCyc_GJBD_2366_MONOMER

12. 4-fluoromuconolactone lyase (decyclizing), EC 5.5.1.1
   H(+) + 3-Fluoro-cis,cis-muconate <-> 4-Fluoromuconolactone  (intracellular)
   Genes: Pfl01_2325 or Pfl01_2963

Subsystem: Fluorobenzoate degradation